One subsystem of Lactobacillus fructivorans strain ATCC 27394 (Tjmoutinho/Lactobacillus), a genome-scale metabolic model of Fructilactobacillus fructivorans: 6 reactions and 1 gene.
The model file names no subsystems; reactions are grouped by the subsystem or pathway that their identifiers have in BiGG, VMH, KEGG or MetaCyc, so a group may be only a fragment of its pathway.

- 4-Coumaroyl-CoA + Pelargonin <-> CoA + Pelargonidin 3-O-beta-D-glucoside 5-O-(6-coumaroyl-beta-D-glucoside) in the cytosol. hydroxycinnamoyl-CoA:anthocyanidin 3,5-diglucoside 5-O-glucoside-6'''-O-hydroxycinnamoyltransferase (EC 2.3.1.153), encoded by 1614_._11_._peg_._1258.
- Caffeoyl-CoA + Cyanin <-> CoA + Cyanidin 3-glucoside 5-caffeoylglucoside in the cytosol. hydroxycinnamoyl-CoA:anthocyanidin 3,5-diglucoside 5-O-glucoside-6'''-O-hydroxycinnamoyltransferase (EC 2.3.1.153), encoded by 1614_._11_._peg_._1258.
- Caffeoyl-CoA + Delphin <-> CoA + Delphinidin 3-glucoside 5-caffoyl-glucoside in the cytosol. hydroxycinnamoyl-CoA:anthocyanidin 3,5-diglucoside 5-O-glucoside-6'''-O-hydroxycinnamoyltransferase (EC 2.3.1.153), encoded by 1614_._11_._peg_._1258.
- 4-Coumaroyl-CoA + Delphin <-> CoA + Delphinidin 3-O-beta-D-glucoside 5-O-(6-coumaroyl-beta-D-glucoside) in the cytosol. hydroxycinnamoyl-CoA:anthocyanidin 3,5-diglucoside 5-O-glucoside-6'''-O-hydroxycinnamoyltransferase (EC 2.3.1.153), encoded by 1614_._11_._peg_._1258.
- Caffeoyl-CoA + Pelargonin <-> CoA + Pelargonidin 3-glucoside 5-caffeoylglucoside in the cytosol. hydroxycinnamoyl-CoA:anthocyanidin 3,5-diglucoside 5-O-glucoside-6'''-O-hydroxycinnamoyltransferase (EC 2.3.1.153), encoded by 1614_._11_._peg_._1258.
- 4-Coumaroyl-CoA + Cyanin <-> CoA + Cyanidin 3-O-beta-D-glucoside 5-O-(6-coumaroyl-beta-D-glucoside) in the cytosol. hydroxycinnamoyl-CoA:anthocyanidin 3,5-diglucoside 5-O-glucoside-6'''-O-hydroxycinnamoyltransferase (EC 2.3.1.153), encoded by 1614_._11_._peg_._1258.

Subsystem: Anthocyanin biosynthesis